Cardiolipin Biosynthesis CL(18:1(9Z)/18:1(9Z)/20:5(5Z,8Z,11Z,14Z,17Z)/22:6(4Z,7Z,10Z,13Z,16Z,19Z)) (SMP0214713)

Organism: Homo sapiens
Category: Metabolite Pathway / Metabolic

Summary
Cardiolipin (CL) is an important component of the inner mitochondrial membrane where it constitutes about 20% of the total lipid composition. It is essential for the optimal function of numerous enzymes that are involved in mitochondrial energy metabolism (Wikipedia). Cardiolipin biosynthesis occurs mainly in the mitochondria, but there also exists an alternative synthesis route for CDP-diacylglycerol that takes place in the endoplasmic reticulum. This second route may supplement this pathway. All membrane-localized enzymes are coloured dark green in the image. First, dihydroxyacetone phosphate (or glycerone phosphate) from glycolysis is used by the cytosolic enzyme glycerol-3-phosphate dehydrogenase [NAD(+)] to synthesize sn-glycerol 3-phosphate. Second, the mitochondrial outer membrane enzyme glycerol-3-phosphate acyltransferase esterifies an acyl-group to the sn-1 position of sn-glycerol 3-phosphate to form 1-acyl-sn-glycerol 3-phosphate (lysophosphatidic acid or LPA). Third, the enzyme 1-acyl-sn-glycerol-3-phosphate acyltransferase converts LPA into phosphatidic acid (PA or 1,2-diacyl-sn-glycerol 3-phosphate) by esterifying an acyl-group to the sn-2 position of the glycerol backbone. PA is then transferred to the inner mitochondrial membrane to continue cardiolipin synthesis. Fourth, magnesium-dependent phosphatidate cytidylyltransferase catalyzes the conversion of PA into CDP-diacylglycerol. Fifth, CDP-diacylglycerol--glycerol-3-phosphate 3-phosphatidyltransferase synthesizes phosphatidylglycerophosphate (PGP). Sixth, phosphatidylglycerophosphatase and protein-tyrosine phosphatase dephosphorylates PGP to form phosphatidylglycerol (PG). Last, cardiolipin synthase catalyzes the synthesis of cardiolipin by transferring a phosphatidyl group from a second CDP-diacylglycerol to PG. It requires a divalent metal cation cofactor.

Reactions among these elements
1. Dihydroxyacetone phosphate + NADH => Glycerol 3-phosphate + NAD; catalyst: Glycerol-3-phosphate dehydrogenase [NAD(+)], cytoplasmic (GPD1)
2. Oleoyl-CoA + Glycerol 3-phosphate => Coenzyme A + LysoPA(18:1(9Z)/0:0); catalyst: Glycerol-3-phosphate acyltransferase (GPAM), glycerol-3-phosphate acyltransferase
3. LysoPA(18:1(9Z)/0:0) + Oleoyl-CoA => PA(18:1(9Z)/18:1(9Z)) + Coenzyme A; catalyst: 1-Acyl-sn-glycerol-3-phosphate acyltransferase epsilon (AGPAT5)
4. Cytidine triphosphate + PA(18:1(9Z)/18:1(9Z)) => Pyrophosphate + CDP-DG(18:1(9Z)/18:1(9Z)); catalyst: Phosphatidate cytidylyltransferase 2 (CDS2)
5. CDP-DG(18:1(9Z)/18:1(9Z)) + Glycerol 3-phosphate => PGP(18:1(9Z)/18:1(9Z)) + Cytidine monophosphate; catalyst: CDP-diacylglycerol--glycerol-3-phosphate 3-phosphatidyltransferase, mitochondrial (PGS1)

Proteins
Glycerol-3-phosphate dehydrogenase [NAD(+)], cytoplasmic (GPD1, P21695); 1-Acyl-sn-glycerol-3-phosphate acyltransferase epsilon (AGPAT5, Q9NUQ2); Phosphatidate cytidylyltransferase 2 (CDS2, O95674); CDP-diacylglycerol--glycerol-3-phosphate 3-phosphatidyltransferase, mitochondrial (PGS1, Q32NB8); Phosphatidylglycerophosphatase and protein-tyrosine phosphatase 1 (PTPMT1, Q8WUK0); Cardiolipin synthase (CRLS1, Q9UJA2); Glycerol-3-phosphate acyltransferase

Genes in the diagram
GPAM

Metabolites
CDP-DG(18:1(9Z)/18:1(9Z)); Coenzyme A; Cytidine monophosphate; Cytidine triphosphate; Dihydroxyacetone phosphate; Glycerol 3-phosphate; Hydrogen Ion; LysoPA(18:1(9Z)/0:0); NAD; NADH; Oleoyl-CoA; PA(18:1(9Z)/18:1(9Z)); PG(16:0/16:0); PGP(18:1(9Z)/18:1(9Z)); Phosphate; Pyrophosphate; Water

References
PMID 16678169, PMID 21173190, PMID 22409430, PMID 18238778, PMID 24549054, PMID 7772607, PMID 14702039, PMID 17974005